One subsystem of A_ory_gurobi (Anna-cell/mimeco), a genome-scale metabolic model of an organism or community that the file does not name: 16 reactions and 14 genes.
The model file names no subsystems; reactions are grouped by the subsystem or pathway that their identifiers have in BiGG, VMH, KEGG or MetaCyc, so a group may be only a fragment of its pathway.

1. Acireductone dioxygenase, EC 1.13.11.54
   1,2-Dihydroxy-5-(methylthio)pent-1-en-3-one + O2 → 4-Methylthio-2-oxobutanoate + Formate + H+  (cytosol)

2. Methionine transaminase, EC 2.6.1.5, 2.6.1.57
   4-Methylthio-2-oxobutanoate + L-Glutamate ⇌ 2-Oxoglutarate + H+ + L-Methionine  (cytosol)

3. Methionine adenosyltransferase, EC 2.5.1.6
   ATP + H2O + L-Methionine → S-Adenosyl-L-methionine + Phosphate + Diphosphate  (cytosol)
   Genes: WP_089178458.1

4. Cytosine 5 methyltransferase, EC 2.1.1.37
   S-Adenosyl-L-methionine + Cytosine ⇌ 5-Methylcytosine + S-Adenosyl-L-homocysteine + H+  (cytosol)

5. Adenosylhomocysteinase, EC 3.3.1.1
   S-Adenosyl-L-homocysteine + H2O ⇌ Adenosine + L-Homocysteine  (cytosol)
   Genes: WP_006116224.1

6. Homocysteine S-methyltransferase, EC 2.1.1.10
   S-Adenosyl-L-methionine + L-Homocysteine → S-Adenosyl-L-homocysteine + H+ + L-Methionine  (cytosol)
   Genes: WP_089179330.1

7. Methionine oxidation (spontaneous)
   Hydrogen peroxide + L-Methionine → H2O + L-Methionine Sulfoxide  (cytosol)
   Genes: none (spontaneous)

8. L-methionine-S-oxide reductase, EC 1.8.4.13, 1.8.4.14
   L-Methionine Sulfoxide + Reduced thioredoxin → H2O + L-Methionine + Oxidized thioredoxin  (cytosol)
   Genes: WP_035351367.1 or WP_089178320.1 or WP_089179803.1 or (WP_035351367.1 and WP_089179803.1)

9. Methionine oxidation 2 (spontaneous)
   Hydrogen peroxide + L-Methionine → H2O + L-methionine-R-sulfoxide  (cytosol)
   Genes: none (spontaneous)

10. L-methionine-R-sulfoxide reductase, EC 1.8.4.14
   L-methionine-R-sulfoxide + Reduced thioredoxin → H2O + L-Methionine + Oxidized thioredoxin  (cytosol)
   Genes: WP_035351367.1 or WP_089178320.1 or WP_089178592.1 or WP_089179803.1 or (WP_089178592.1 and WP_089179803.1)

11. MS_1
   L-Homocysteine + 5 Methyltetrahydropteroyltri L glutamate C25H36N8O12 ⇌ Tetrahydropteroyltri L glutamate C24H34N8O12 + L-Methionine  (cytosol)
   Genes: WP_006117459.1

12. Methionine synthase, EC 2.1.1.13
   5-Methyltetrahydrofolate + L-Homocysteine → H+ + L-Methionine + 5,6,7,8-Tetrahydrofolate  (cytosol)
   Genes: WP_089179181.1 or WP_089179727.1

13. O-succinylhomoserine lyase (H2S), EC 2.5.1.-, 2.5.1.48
   Hydrogen sulfide + O-Succinyl-L-homoserine ⇌ H+ + L-Homocysteine + Succinate  (cytosol)
   Genes: WP_089179308.1

14. Homoserine O trans acetylase, EC 2.3.1.31
   Acetyl-CoA + L-Homoserine → O Acetyl L homoserine + CoA  (cytosol)
   Genes: WP_035354136.1 and WP_035354139.1

15. Metb1 (rev), EC 2.5.1.48
   O Acetyl L homoserine + L-Cysteine ⇌ Acetate + L-Cystathionine + H+  (cytosol)

16. Cystathionine b-lyase, EC 4.4.1.8
   L-Cystathionine + H2O → L-Homocysteine + Ammonium + Pyruvate  (cytosol)
   Genes: WP_035351405.1

Genes: WP_006116224.1, WP_035351405.1, WP_089179330.1, WP_035354136.1, WP_035354139.1, WP_089178458.1, WP_089179181.1, WP_089179727.1, WP_035351367.1, WP_089178320.1, WP_089179803.1, WP_089178592.1, WP_006117459.1, WP_089179308.1

Subsystem: Methionine Metabolism